# Dioxin degradation - Acidovorax carolinensis NA3
KEGG pathway acin00621
Organism: Acidovorax carolinensis NA3 (Prokaryotes > Bacteria > Betaproteobacteria > Acidovorax)
The steps and any description are KEGG's general ones. This genome's genes are matched to them by orthology.
Class: Metabolism > Xenobiotics biodegradation and metabolism

[Reactions]
* cis-2,3-Dihydro-2,3-dihydroxybiphenyl => Biphenyl-2,3-diol. cis-2,3-Dihydro-2,3-dihydroxybiphenyl + NAD+ <=> Biphenyl-2,3-diol + NADH + H+ (R05239, EC 1.3.1.56). Catalysed by cis-2,3-dihydrobiphenyl-2,3-diol dehydrogenase: CBP34_05145.
* cis-2,3-Dihydro-2,3-dihydroxy-4'-chlorobiphenyl => 2,3-Dihydroxy-4'-chlorobiphenyl. cis-2,3-Dihydro-2,3-dihydroxy-4'-chlorobiphenyl + NAD+ <=> 2,3-Dihydroxy-4'-chlorobiphenyl + NADH + H+ (R05241, EC 1.3.1.56). Catalysed by cis-2,3-dihydrobiphenyl-2,3-diol dehydrogenase: CBP34_05145.
* 2-Hydroxy-2,4-pentadienoate => 4-Hydroxy-2-oxopentanoate. 2-Hydroxy-2,4-pentadienoate + H2O <=> 4-Hydroxy-2-oxopentanoate (R02601, EC 4.2.1.80). Catalysed by 2-keto-4-pentenoate hydratase: CBP34_08430, CBP34_09990, CBP34_05265; 2-oxopent-4-enoate/cis-2-oxohex-4-enoate hydratase: CBP34_01110.
* 4-Hydroxy-2-oxopentanoate => Pyruvate + Acetaldehyde. Acetaldehyde + Pyruvate <=> 4-Hydroxy-2-oxopentanoate (R00750, EC 4.1.3.39). Catalysed by 4-hydroxy 2-oxovalerate aldolase: CBP34_05255, CBP34_10005; 4-hydroxy-2-oxovalerate/4-hydroxy-2-oxohexanoate aldolase: CBP34_01120.
* Acetaldehyde => Acetyl-CoA. Acetaldehyde + CoA + NAD+ <=> Acetyl-CoA + NADH + H+ (R00228, EC 1.2.1.10). Catalysed by acetaldehyde dehydrogenase: CBP34_05260, CBP34_10000; acetaldehyde/propanal dehydrogenase: CBP34_01115.
* 2-Hydroxymuconate <=> gamma-Oxalocrotonate (R03966, EC 5.3.2.6). Catalysed by 4-oxalocrotonate tautomerase: CBP34_01135, CBP34_18100.
* gamma-Oxalocrotonate => 2-Hydroxy-2,4-pentadienoate. gamma-Oxalocrotonate <=> 2-Hydroxy-2,4-pentadienoate + CO2 (R02602, EC 4.1.1.77). Catalysed by 2-oxo-3-hexenedioate decarboxylase: CBP34_01125.
